One subsystem of 1950623.0 (lanl/friendlyNets), a genome-scale metabolic model of Bacteroidales bacterium UBA5342: 12 reactions and 12 genes.
The model file names no subsystems; reactions are grouped by the subsystem or pathway that their identifiers have in BiGG, VMH, KEGG or MetaCyc, so a group may be only a fragment of its pathway.

- 2-Oxoglutarate + L-histidinol-phosphate ⇌ imidazole acetol-phosphate + L-Glutamate in the cytosol. 5-Amino-2-oxopentanoate:2-oxoglutarate aminotransferase (EC 2.6.1.9), encoded by MDA3823002.1.
- L-Glutamate + 5-Formiminotetrahydrofolate ⇌ Tetrahydrofolate + N-Formimino-L-glutamate in the cytosol. 5-Formiminotetrahydrofolate:L-glutamate N-formiminotransferase (EC 2.1.2.5), encoded by MDA3821467.1 or MDA3821467.1.
- ATP + PRPP → Phosphoribosyl-ATP + PPi + H+ in the cytosol. 1-(5-phospho-D-ribosyl)-ATP:diphosphate phospho-alpha-D-ribosyl-transferase (EC 2.4.2.17), encoded by MDA3823000.1.
- H2O + L-histidinol-phosphate → L-Histidinol + Phosphate in the cytosol. L-Histidinol-phosphate phosphohydrolase (EC 3.1.3.15), encoded by MDA3821392.1.
- NAD + L-Histidinol ⇌ L-Histidinal + NADH + H+ in the cytosol. L-Histidinol:NAD+ oxidoreductase (EC 1.1.1.23), encoded by MDA3822472.1 or MDA3823001.1.
- H2O + NAD + L-Histidinal → NADH + 2 H+ + L-Histidine in the cytosol. L-Histidinal:NAD+ oxidoreductase (EC 1.1.1.23), encoded by MDA3822472.1 or MDA3823001.1.
- L-Histidine → Urocanate + NH3 in the cytosol. L-histidine ammonia-lyase (urocanate-forming) (EC 4.3.1.3), encoded by MDA3822280.1.
- H+ + 4-Imidazolone-5-propanoate ⇌ H2O + Urocanate in the cytosol. 4,5-Dihydro-4-oxo-5-imidazolepropanoate hydro-lyase (EC 4.2.1.49), encoded by MDA3822622.1 or MDA3823828.1.
- phosphoribosylformiminoaicar-phosphate + H+ ⇌ phosphoribulosylformimino-AICAR-phosphate in the cytosol. N-(5'-Phospho-D-ribosylformimino)-5-amino-1- (5''-phospho-D-ribosyl)-4-imidazolecarboxamide ketol-isomerase (EC 5.3.1.16), encoded by MDA3821391.1.
- 4-Imidazolone-5-propanoate + H2O + H+ → N-Formimino-L-glutamate in the cytosol. 4-imidazolone-5-propanoate amidohydrolase (EC 3.5.2.7), encoded by MDA3821468.1.
- Imidazole acetaldehyde + H2O + NAD → 4-Imidazoleacetate + NADH + 2 H+ in the cytosol. Imidazole acetaldehyde:NAD+ oxidoreductase (EC 1.2.1.3), encoded by MDA3824290.1.
- D-erythro-imidazol-glycerol-phosphate → H2O + imidazole acetol-phosphate in the cytosol. D-erythro-1-(Imidazol-4-yl)glycerol 3-phosphate hydro-lyase (EC 4.2.1.19), encoded by MDA3821392.1.

Genes: MDA3823002.1, MDA3822280.1, MDA3823000.1, MDA3821392.1, MDA3822472.1, MDA3823001.1, MDA3821391.1, MDA3821468.1, MDA3824290.1, MDA3822622.1, MDA3823828.1, MDA3821467.1

Subsystem: Histidine metabolism